Isolated in Homo sapiens
Subsystem of model_modified (SysBioChalmers/EnzymeConstrained_humanModels), a genome-scale metabolic model of Homo sapiens. It holds 15 reactions and 378 genes.

1. Carboxylesterase, EC 3.1.1.1, 3.1.1.84, 3.1.1.56
   cocaine + H2O -> benzoate + ecgonine-methyl ester + H+  (cytosol)
   Genes: CES3 or CES2

2. HMR_8645, EC 3.1.1.84
   cocaine + H2O -> benzoate + ecgonine-methyl ester + H+  (endoplasmic reticulum)
   Genes: CES2

3. HMR_9474, EC 2.1.1.6
   hippurate + SAM -> O-methylhippurate + SAH  (cytosol)
   Genes: COMT or LRRC51 or TOMT
   Evidence: PMID 4436409

4. GTP:5-Hydroxy-L-Lysine O-Phosphotransferase, EC 2.7.1.81
   GTP + L-hydroxylysine <-> GDP + 5-Phosphonooxy-L-lysine  (cytosol)
   Genes: HYKK

5. 5-Phosphonooxy-L-Lysine Phospho-Lyase, EC 4.2.3.134
   H2O + 5-Phosphonooxy-L-lysine -> 2-aminoadipate 6-semialdehyde + H+ + NH3 + Pi  (cytosol)
   Genes: PHYKPL

6. HMR_9571, EC 2.3.2.2
   gamma-glutamyl-beta-cyanoalanine + H2O -> glutamate + H+ + L-3-cyanoalanine  (extracellular)
   Genes: GGT1 or GGT7 or GGTLC3
   Evidence: PMID 1968061

7. HMR_9572, EC 2.3.2.2
   glutamate + 2 H+ + L-3-cyanoalanine -> CO2 + gamma-glutamyl-3-aminopropiononitrile + H2O  (extracellular)
   Genes: GGT1 or GGT7 or GGTLC3
   Evidence: PMID 1968061

8. HMR_9488, EC 2.7.11.19
   2 [phosphorylase B] + 4 ATP -> [phosphorylase A] + 4 ADP  (cytosol)
   Genes: PHKA2 or CALM2 or PHKG2 or CALM3 or CALM1

9. HMR_9489, EC 3.1.3.17
   [phosphorylase A] + 4 H2O -> 2 [phosphorylase B] + 4 Pi  (cytosol)

10. HMR_9493, EC 2.7.11.18
   m00190c + ATP -> [myosin light chain]-phosphate + ADP  (cytosol)
   Genes: MYLK or OBSL1

11. HMR_9494, EC 3.1.3.53
   [myosin light chain]-phosphate + H2O -> m00190c + Pi  (cytosol)

12. HMR_9516, EC 3.1.3.43
   [pyruvate dehydrogenase (acetyl transferring)]-phosphate + H2O -> [pyruvate dehydrogenase (acetyl transferring)] + Pi  (cytosol)
   Genes: PDP1 or PDP2

13. HMR_9517, EC 2.7.11.2
   [pyruvate dehydrogenase (acetyl transferring)] + ATP -> [pyruvate dehydrogenase (acetyl transferring)]-phosphate + ADP + H+  (cytosol)
   Genes: PDK4 or PDK2 or PDK3 or PDK1

14. HMR_9577, EC 2.7.11.1, 2.7.11.8, 2.7.11.9, 2.7.11.10, 2.7.11.11, 2.7.11.12, 2.7.11.13, 2.7.11.17, 2.7.11.21, 2.7.11.22, 2.7.11.24, 2.7.11.25, 2.7.11.30, 2.7.12.1, 2.7.12.2
   [protein] + ATP -> ADP + phosphoprotein  (cytosol)
   Genes: (TGFBR1 and TGFBR2) or (IKBKB and CHUK) or (CSNK2A2 and CSNK2A1) or (CDK8 and CDK19) or (RAF1 and BRAF) or CAMKK1 or MAP3K14 or MAP3K9 or MARK4 or CDKL5 or CAMK1G or CDK11A or DYRK4 or MAP4K3 or MAP4K5 or CLK1 or PRKCH or VRK2 or MAP2K3 or DAPK2 or TRIO or MAPK9 or EIF2AK2 or CDK14 or RIOK2 or CDK17 or WNK1 or HIPK2 or PKN2 or MAP2K4 or SLK or CDK13 or ROCK1 or MAST4 or MAPK6 or CSNK2A2 or MAP4K4 or RPS6KA2 or PRKACA or RPS6KA6 or SPEG or MARK2 or STK10 or MAP3K13 or NUAK1 or MARK3 or MAP2K7 or PAK3 or ARAF or MKNK1 or MOK or STK17B or ULK2 or MAP3K4 or MAST2 or EIF2AK1 or NLK or AURKA or MAPKAPK5 or IRAK3 or MAP3K20 or MAP3K1 or SRPK1 or CDC7 or MAST3 or MKNK2 or MAPK1 or CDKL1 or VRK1 or RPS6KA5 or STK4 or CSNK2A1 or RIOK3 or PIM2 or CDK16 or STK24 or MAPK3 or SGK3 or RIPK2 or STK3 or DMPK or VRK3 or DYRK1B or AKT2 or PRKD2 or MAST1 or CDK6 or PRKAG2 or LIMK1 or TESK1 or MAPK8 or BMPR1A or MAP3K8 or RPS6KB1 or PRKAR1A or HIPK3 or CAMKK2 or MAPK14 or STK38 or CILK1 or PRP4K or TTK or CERT1 or CLK4 or CSNK1A1 or PRKAR2A or NEK11 or MAPKAPK3 or ACVR2B or NEK4 or ACVR1 or STK16 or PASK or STK25 or PRKD3 or AAK1 or AKT3 or CDK18 or NEK2 or RPS6KA1 or STK11 or SGK1 or NEK6 or NEK9 or MASTL or CIT or PKN1 or CDK2 or RIOK1 or GTF2F1 or STK35 or WNK4 or MAP2K2 or DYRK2 or PKMYT1 or EIF2AK4 or PRKCSH or STK33 or PAK4 or MAP3K10 or LATS1 or PRKAB2 or PRKAA1 or DSTYK or DCLK1 or CSNK1G2 or CDK7 or IRAK2 or CAMK1 or ROCK2 or STK26 or TAOK3 or SRPK2 or MAP3K7 or CDK4 or ACVR1B or NEK3 or RPS6KC1 or CDK9 or PRPF4 or PIM1 or RIPK1 or NEK1 or MAP2K5 or ENSG00000137843 or CDK15 or BMP2K or CDKL2 or MAP3K12 or TSSK4 or ULK3 or PDPK1 or MINK1 or CSNK1D or AKT1 or PLK4 or MAP3K6 or PRKACB or DYRK3 or MAP3K21 or CDC42BPA or CAMK2D or PLK2 or TLK2 or CASK or TAF1 or CAMK2G or PAK1 or ATM or CHEK1 or TAOK2 or LATS2 or CSNK1G3 or NEK7 or UHMK1 or CAMK4 or PRKCA or LRRK1 or TNIK or CDK20 or MAPK13 or BUB1B or SMG1 or DYRK1A or PINK1 or PSKH1 or KALRN or PKN3 or BRSK1 or TAOK1 or SIK3 or NEK8 or RPS6KA4 or MAPKAPK2 or HIPK1 or STK36 or NUAK2 or PRKCI or SNRK or PRKCD or STK17A or CDK5 or FASTK or MELK or STK32C or ILK or WEE1 or MAPK7 or PLK1 or CDK12 or DAPK3 or ULK4 or MAP4K2 or PBK or MLKL or MAP2K1 or CSNK1G1 or STK32A or BUB1 or MAP3K2 or SIK2 or CDK1 or DCLK2 or PRKCE or CDC42BPG or EIF2AK3 or TP53RK or OXSR1 or MAP3K11 or PLK3 or ATR or RPS6KB2 or CLK2 or ULK1 or RPS6KA3 or TSSK6 or ERN1 or GAK or AURKB or CLK3 or PAK2 or LIMK2 or CAMK1D or RIPK4 or TBK1 or CHEK2 or PRKX or IRAK1 or CDK10 or MAPK11 or BCR or MAPK12 or PRKAR1B or STK31 or PIK3R4 or MAP3K5 or IRAK4 or PIM3 or TLK1 or STK39 or CDC42BPB or MAP3K3 or BMPR2 or WHR1 or CSNK2B or STK38L or CSNK1E or CDK11B or CDK3 or PRKDC or IKBKE

15. HMR_9578, EC 3.1.3.16
   H2O + phosphoprotein -> [protein] + Pi  (cytosol)
   Genes: (PPP3CA and PPP3R1) or (PPP2R1A and PPP2CA) or (PPP2CB and PPP2R1A and PPP2R2A) or PPP5C or PHLPP2 or CTDP1 or PPP2R3A or DUSP12 or PHLPP1 or SSH1 or PPM1F or CDKN3 or PPM1A or PPP3CB or DUSP3 or PTPMT1 or DUSP16 or DUSP22 or PPM1G or PPP6C or PPP1R3C or DUSP1 or DUSP4 or PPP3CC or RPAP2 or STYXL1 or ILKAP or PPP2R1B or PPM1B or DUSP5 or DUSP6 or SSH2 or DUSP10 or DUSP11 or CTDSP1 or CTDSPL or PPP4C or PPP2R2B or DUSP2 or DUSP23 or SSU72 or PPM1K or DUSP7 or PPM1M or UBLCP1 or DUSP18 or ENSG00000167393 or PPM1D or PPP1CA or SSH3 or CTDSP2 or PPP1R2 or DUSP8 or PPP1CC or DUSP28 or PPP1CB or PGAM5 or DUSP14